One subsystem of AGORA2 Bacillus velezensis UCMB5036, a genome-scale metabolic model of Bacillus velezensis UCMB5036, version 2.01: 5 reactions and 4 genes.

1. salicylate,NADH:oxygen oxidoreductase, EC 1.14.13.1
   4-Hydroxymethylsalicylate + 2 proton + Nicotinamide adenine dinucleotide - reduced + O2 => 4-Hydroxymethylcatechol + Carbon dioxide + Water + Nicotinamide adenine dinucleotide  (cytosol)
   Genes: Bacillus_velezensis_UCMB5036__.RAST.CDS.685

2. salicylate,NADH:oxygen oxidoreductase, EC 1.14.13.1
   2 proton + m-Cresotic acid + Nicotinamide adenine dinucleotide - reduced + O2 => 4-Methylcatechol + Carbon dioxide + Water + Nicotinamide adenine dinucleotide  (cytosol)
   Genes: Bacillus_velezensis_UCMB5036__.RAST.CDS.685

3. Spore photoproduct lyase (EC 4.1.99.-)
   2-Methylnaphthalene + Fumarate => Naphthyl-2-methyl-succinic acid  (cytosol)
   Genes: Bacillus_velezensis_UCMB5036__.RAST.CDS.1370

4. Acetyl-CoA:acetoacetyl-CoA transferase, alpha subunit (EC 2.8.3.8), EC 2.8.3.-
   Naphthyl-2-methyl-succinic acid + Succinyl-CoA <=> Naphthyl-2-methyl-succinyl-CoA + Succinate  (cytosol)
   Genes: Bacillus_velezensis_UCMB5036__.RAST.CDS.1991 and Bacillus_velezensis_UCMB5036__.RAST.CDS.1990

5. salicylate,NADH:oxygen oxidoreductase, EC 1.14.13.1
   3-Methylsalicylate + 2 proton + Nicotinamide adenine dinucleotide - reduced + O2 => 3-Methylcatechol + Carbon dioxide + Water + Nicotinamide adenine dinucleotide  (cytosol)
   Genes: Bacillus_velezensis_UCMB5036__.RAST.CDS.685

Subsystem: Naphthalene degradation